One subsystem of AGORA2 Escherichia coli FRIK920, a genome-scale metabolic model of Escherichia coli FRIK920, version 2.01: 13 reactions and 8 genes.

reaction | equation | compartment | EC | gene rule | PMID
N-Acetyl-D-galactosaminyl-(N-acetylneuraminyl)-D-galactosyl-D-glucosylceramide Hydrolase | N-Acetyl-D-galactosaminyl-1,4-beta-N-acetylneuraminyl-2,3-alpha-D- galactosyl-1,4-beta-D-glucosylceramide + H2O <=> N-acetylneuraminate + GA2 | cytosol | - | WP_000871478.1 | -
(N-Acetylneuraminyl)-D-galactosyl-D-glucosylceramide hydrolase | beta-D-Galactosyl-1,4-beta-D-glucosylceramide + N-acetylneuraminate <=> alpha-N-acetylneuraminosyl-(2->3)-beta-D-galactosyl-(1->4)-beta-D-glucosylceramide(1-) + H2O | cytosol | - | WP_000871478.1 | -
beta-D-Galactosyl-1,4-beta-D-glucosylceramide galactohydrolase | beta-D-Galactosyl-1,4-beta-D-glucosylceramide + H2O <=> D-Galactose + D-glucosyl-N-acylsphingosine | cytosol | - | ECFRIK920_RS03515 or WP_000177948.1 | -
beta-D-Galactosyl-1,4-beta-D-glucosylceramide galactohydrolase | beta-D-Galactosyl-1,4-beta-D-glucosylceramide + H2O <=> beta D-Galactose + D-glucosyl-N-acylsphingosine | cytosol | - | ECFRIK920_RS03515 or WP_000177948.1 | -
Phosphatidate Phosphatase | ceramide 1-phosphate(2-) + H2O => N-acylsphingosine + phosphate | cytosol | 3.1.3.4 | WP_001302045.1 | -
Sphingomyelin Synthase (Homo Sapiens) | N-acylsphingosine + Phosphatidylcholine => diglyceride + sphingomyelin betaine | cytosol | - | WP_000461646.1 | -
Sphingomyelin Phosphodiesterase | H2O + sphingomyelin betaine => choline phosphate(1-) + N-acylsphingosine + H+ | cytosol | 3.1.4.12 | ECFRIK920_RS28605 | -
S-Adenosyl-L-Methionine:Phosphodimethylethanolamine N-Methyltransferase | Phosphodimethylethanolamine + S-Adenosyl-L-methionine <=> S-Adenosyl-L-homocysteine + choline phosphate(1-) | cytosol | 2.1.1.103 | WP_000139117.1 | -
S-Adenosyl-L-Methionine:Methylethanolamine Phosphate N-Methyltransferase | N-methylethanolaminium phosphate(1-) + S-Adenosyl-L-methionine <=> Phosphodimethylethanolamine + S-Adenosyl-L-homocysteine + 2 H+ | cytosol | 2.1.1.103 | WP_000139117.1 | -
Phosphatidate Phosphatase | H2O + sphingosine 1-phosphate(1-) => phosphate + sphingosine(1+) | cytosol | 3.1.3.4 | WP_001302045.1 | -
Sialidase, Cytosol (Neu2) | N-acetylneuraminosyl-D-galactosyl-N-acetyl-D-galactosaminyl-(N-acetylneuraminosyl)-D-galactosyl-D-glucosylceramide dianion + H2O => N-acetylneuraminate + ganglioside GM1 | cytosol | - | WP_000871478.1 | -
Serine C-Palmitoyltransferase | H+ + Palmitoyl-CoA (n-C16:0CoA) + L-serine => (2S)-1-hydroxy-3-oxooctadecan-2-aminium + CO2 + CoA | cytosol | 2.3.1.50 | WP_000184851.1 | -
3-Sn-Phosphatidate Phosphohydrolase Sphingolipid Metabolism | H2O + (2S,3R)-2-azaniumyl-3-hydroxyoctadecyl phosphate => phosphate + sphinganine(1+) | cytosol | 3.1.3.4 | WP_001302045.1 | -

Genes: WP_000871478.1, ECFRIK920_RS03515, WP_000177948.1, WP_001302045.1, ECFRIK920_RS28605, WP_000184851.1, WP_000461646.1, WP_000139117.1

Subsystem: Sphingolipid metabolism